Pyrimidine metabolism in an organism or community that the file does not name
Subsystem of SRR9206217.asm1 (Gibbons-Lab/2021_microbiome_course_data), a genome-scale metabolic model of an organism or community that the file does not name. It holds 18 reactions and 6 genes.
The model file names no subsystems; reactions are grouped by the subsystem or pathway that their identifiers have in BiGG, VMH, KEGG or MetaCyc, so a group may be only a fragment of its pathway.

1. DATP:cytidine 5'-phosphotransferase (DATCY), EC 2.7.1.48
   Cytidine + DATP => CMP + DADP + H+  (cytosol)
   Genes: k141_41_85

2. DATP:uridine 5'-phosphotransferase (DATUP), EC 2.7.1.48
   DATP + Uridine => DADP + H+ + UMP  (cytosol)
   Genes: k141_41_85

3. DCMP deaminase (DCMPDA), EC 3.5.4.12
   DCMP + H2O + H+ => DUMP + Ammonium  (cytosol)
   Genes: k141_40_69 or k141_76_1

4. DCTP:cytidine 5'-phosphotransferase (DCTCP), EC 2.7.1.48
   Cytidine + DCTP => CMP + DCDP + H+  (cytosol)
   Genes: k141_41_85

5. DCTP:uridine 5'-phosphotransferase (DCTUP), EC 2.7.1.48
   DCTP + Uridine => DCDP + H+ + UMP  (cytosol)
   Genes: k141_41_85

6. DGTP:cytidine 5'-phosphotransferase (DGTCY), EC 2.7.1.48
   Cytidine + DGTP => CMP + DGDP + H+  (cytosol)
   Genes: k141_41_85

7. DGTP:uridine 5'-phosphotransferase (DGTUP), EC 2.7.1.48
   DGTP + Uridine => DGDP + H+ + UMP  (cytosol)
   Genes: k141_41_85

8. Dihydropyrimidinase (DHPD), EC 3.5.2.2
   5,6-dihydrouracil + H2O => N-Carbamoyl-beta-alanine + H+  (cytosol)
   Genes: k141_147_54

9. Beta-ureidopropionase (BUPN), EC 3.5.1.6
   N-Carbamoyl-beta-alanine + H2O + 2 H+ => Beta-Alanine + CO2 + Ammonium  (cytosol)

10. DTTP:cytidine 5'-phosphotransferase (DTTGY), EC 2.7.1.48
   Cytidine + DTTP => CMP + DTDP + H+  (cytosol)
   Genes: k141_41_85

11. DTTP:uridine 5'-phosphotransferase (DTTUP), EC 2.7.1.48
   DTTP + Uridine => DTDP + H+ + UMP  (cytosol)
   Genes: k141_41_85

12. DUTP:cytidine 5'-phosphotransferase (DUTCP), EC 2.7.1.48
   Cytidine + DUTP <=> CMP + DUDP + H+  (cytosol)
   Genes: k141_41_85

13. DUTP:uridine 5'-phosphotransferase (DUTUP), EC 2.7.1.48
   DUTP + Uridine => DUDP + H+ + UMP  (cytosol)
   Genes: k141_41_85

14. UTP:cytidine 5'-phosphotransferase (UTCY), EC 2.7.1.48
   Cytidine + UTP => CMP + H+ + UDP  (cytosol)
   Genes: k141_41_85

15. UTP:uridine 5'-phosphotransferase (UTUP), EC 2.7.1.48
   Uridine + UTP => H+ + UDP + UMP  (cytosol)
   Genes: k141_41_85

16. ITP:cytidine 5'-phosphotransferase (ITCY), EC 2.7.1.48
   Cytidine + ITP => CMP + H+ + IDP  (cytosol)
   Genes: k141_104_123 or k141_41_85

17. Pyruvate kinase(5) (PYK5), EC 2.7.1.40
   H+ + IDP + Phosphoenolpyruvate => ITP + Pyruvate  (cytosol)
   Genes: k141_25_36

18. Uridine kinase (ITP:Uridine) (URIK3), EC 2.7.1.48
   ITP + Uridine => H+ + IDP + UMP  (cytosol)
   Genes: k141_104_123 or k141_41_85